Purine synthesis in Atopobium vaginae DSM 15829
Subsystem of AGORA2 Atopobium vaginae DSM 15829, a genome-scale metabolic model of Atopobium vaginae DSM 15829, version 2.01. It holds 11 reactions and 12 genes.

1. adenylsuccinate lyase, EC 4.3.2.2
   N6-(1,2-Dicarboxyethyl)-AMP <=> AMP + Fumarate  (cytosol)
   Genes: E3C_RS06290
   Rhea 16856; KEGG R01083; MetaNetX MNXR95493

2. adenylosuccinate lyase, EC 4.3.2.2
   (S)-2-[5-Amino-1-(5-phospho-D-ribosyl)imidazole-4-carboxamido]succinate <=> 5-Amino-1-(5-Phospho-D-ribosyl)imidazole-4-carboxamide + Fumarate  (cytosol)
   Genes: E3C_RS06290
   MetaNetX MNXR95494

3. Phosphoribosylaminoimidazolecarboxamide Formyltransferase, EC 2.1.2.3
   10-Formyltetrahydrofolate + 5-Amino-1-(5-Phospho-D-ribosyl)imidazole-4-carboxamide <=> 5-Formamido-1-(5-phospho-D-ribosyl)imidazole-4-carboxamide + 5,6,7,8-Tetrahydrofolate  (cytosol)
   Genes: E3C_RS0102095 and E3C_RS0102095
   Rhea 22195; KEGG R04560; MetaNetX MNXR95639

4. IMP Cyclohydrolase, EC 2.1.2.3, 3.5.4.10
   H2O + IMP <=> 5-Formamido-1-(5-phospho-D-ribosyl)imidazole-4-carboxamide  (cytosol)
   Genes: E3C_RS0102095 and E3C_RS0102095
   Rhea 18448; KEGG R01127; MetaNetX MNXR100783

5. Glutamine Phosphoribosyldiphosphate Amidotransferase, EC 2.4.2.14
   L-glutamine + H2O + 5-Phospho-alpha-D-ribose 1-diphosphate => L-glutamate + Diphosphate + 5-Phospho-beta-D-ribosylamine  (cytosol)
   Genes: E3C_RS0104010
   Rhea 14908; KEGG R01072; MetaNetX MNXR100287

6. phosphoribosylglycinamide synthetase, EC 6.3.4.13
   ATP + Glycine + 5-Phospho-beta-D-ribosylamine => ADP + N1-(5-Phospho-D-ribosyl)glycinamide + H+ + phosphate  (cytosol)
   Genes: E3C_RS0103995
   MetaNetX MNXR69784

7. phosphoribosylglycinamide formyltransferase, irreversible, EC 2.1.2.2
   10-Formyltetrahydrofolate + N1-(5-Phospho-D-ribosyl)glycinamide => N2-Formyl-N1-(5-phospho-D-ribosyl)glycinamide + H+ + 5,6,7,8-Tetrahydrofolate  (cytosol)
   Genes: E3C_RS0104000
   MetaNetX MNXR2551

8. Phosphoribosylformylglycinamidine Synthase, EC 6.3.5.3
   ATP + N2-Formyl-N1-(5-phospho-D-ribosyl)glycinamide + L-glutamine + H2O => ADP + 2-(Formamido)-N1-(5-phospho-D-ribosyl)acetamidine + L-glutamate + H+ + phosphate  (cytosol)
   Genes: E3C_RS0104020 and E3C_RS0104015 and E3C_RS0104025
   MetaNetX MNXR103165

9. phosphoribosylaminoimidazole synthase, EC 6.3.3.1
   ATP + 2-(Formamido)-N1-(5-phospho-D-ribosyl)acetamidine => ADP + 5-amino-1-(5-phospho-D-ribosyl)imidazole + 2 H+ + phosphate  (cytosol)
   Genes: E3C_RS0104005
   MetaNetX MNXR103157

10. Phosphoribosylaminoimidazole carboxylase, EC 4.1.1.21
   5-amino-1-(5-phospho-D-ribosyl)imidazole + ATP + Bicarbonate => 5-amino-1-(5-phospho-D-ribosyl)imidazole-4-carboxylate + ADP + H+ + phosphate  (cytosol)
   Genes: E3C_RS0104035 and E3C_RS06410
   MetaNetX MNXR79878

11. phosphoribosylaminoimidazolesuccinocarboxamide synthase, EC 6.3.2.6
   5-amino-1-(5-phospho-D-ribosyl)imidazole-4-carboxylate + L-aspartate + ATP => (S)-2-[5-Amino-1-(5-phospho-D-ribosyl)imidazole-4-carboxamido]succinate + ADP + H+ + phosphate  (cytosol)
   Genes: E3C_RS0104030
   MetaNetX MNXR103158

Genes: E3C_RS06290, E3C_RS0102095, E3C_RS0104035, E3C_RS06410, E3C_RS0104000, E3C_RS0104010, E3C_RS0103995, E3C_RS0104005, E3C_RS0104030, E3C_RS0104020, E3C_RS0104015, E3C_RS0104025